Arginine and Ornithine Degradation in Cytophaga hutchinsonii ATCC 33406
Subsystem of Cytophaga hutchinsonii ATCC 33406 SEED model (ModelSEED/ProjectNotebooks), a genome-scale metabolic model of Cytophaga hutchinsonii ATCC 33406. It holds 3 reactions and 3 genes.

1. L-1-Pyrroline-5-carboxylate:NAD+ oxidoreductase, EC 1.5.1.12
   2 H2O + NAD + 1-Pyrroline-5-carboxylate <-> NADH + L-Glutamate + H+  (cytosol)
   Genes: peg.668

2. L-Ornithine:2-oxo-acid aminotransferase, EC 2.6.1.13
   2-Oxoglutarate + Ornithine <-> L-Glutamate + L-Glutamate5-semialdehyde  (cytosol)
   Genes: peg.615

3. L-Arginine amidinohydrolase, EC 3.5.3.1
   H2O + L-Arginine <-> Ornithine + Urea  (cytosol)
   Genes: peg.3464